Reactions with no subsystem in Komagataella phaffii GS115 (part 5 of 129)
Subsystem of modelPP_HSA (edkerk/pcSecYeastSpecies), a genome-scale metabolic model of Komagataella phaffii GS115. It holds 18092 reactions and 849 genes.

reaction | equation | compartment | EC | gene rule | PMID
IPCS424_PP_no_1_fwd: Inositol phosphorylceramide synthase (ceramide-4, 24C), yeast-specific | phosphatidyl-1D-myo-inositol, yeast-specific + Ceramide-4 (Phytosphingosine:n-C24:0:2OH) => 1,2-Diacylglycerol, yeast-specific + Inositol phosphorylceramide, ceramide-4 (24C), yeast-specific | cytoplasm | - | PAS_chr2-2_0330 | -
IPC424PLC_PP_no_1_fwd: inositol phosphorylceramide, ceramide-4 (24C) phospholipase C | H2O + Inositol phosphorylceramide, ceramide-4 (24C), yeast-specific => H+ + 1D-myo-Inositol 1-phosphate + Ceramide-4 (Phytosphingosine:n-C24:0:2OH) | cytoplasm | - | PAS_chr4_0866 | -
MIPCS424_SC_no_1_fwd: mannose-inositol phosphorylceramide synthase (ceramide-4, 24C), yeast-specific | GDP-D-mannose + Inositol phosphorylceramide, ceramide-4 (24C), yeast-specific => H+ + GDP + mannose-inositol phosphorylceramide, ceramide-4 (24C), yeast-specific | cytoplasm | - | PAS_chr1-3_0218 | -
mip2cs424_pp_no_1_fwd: mannose-(inositol-P)2-ceramide synthase (ceramide-4, 24C), yeast specific | phosphatidyl-1D-myo-inositol, yeast-specific + mannose-inositol phosphorylceramide, ceramide-4 (24C), yeast-specific => 1,2-Diacylglycerol, yeast-specific + mannose-(inositol-P)2-ceramide, ceramide-4 (24C), yeast-specific | cytoplasm | - | PAS_chr3_0735 | -
mip2c424plc_pp_no_1_fwd: Mannose-(inositol-P)2-ceramide, ceramide-4 (24C) phospholipase C | H2O + mannose-(inositol-P)2-ceramide, ceramide-4 (24C), yeast-specific => H+ + Ceramide-4 (Phytosphingosine:n-C24:0:2OH) + Mannose-(inositol-P)2 | cytoplasm | - | PAS_chr4_0866 | -
mipc424plc_pp_no_1_fwd: Mannose-inositol phosphorylceramide, ceramide-4 (24C) phospholipase C | H2O + mannose-inositol phosphorylceramide, ceramide-4 (24C), yeast-specific => H+ + Ceramide-4 (Phytosphingosine:n-C24:0:2OH) + mannose-1D-myo-Inositol 1-phosphate | cytoplasm | - | PAS_chr4_0866 | -
IPCS324_PP_no_1_fwd: Inositol phosphorylceramide synthase (ceramide-3, 24C), yeast-specific | phosphatidyl-1D-myo-inositol, yeast-specific + Ceramide-3 (Phytosphingosine:n-C24:0OH) => 1,2-Diacylglycerol, yeast-specific + Inositol phosphorylceramide, ceramide-3 (24C), yeast-specific | cytoplasm | - | PAS_chr2-2_0330 | -
MIPCS324_SC_no_1_fwd: mannose-inositol phosphorylceramide synthase (ceramide-3, 24C), yeast-specific | GDP-D-mannose + Inositol phosphorylceramide, ceramide-3 (24C), yeast-specific => H+ + GDP + mannose-inositol phosphorylceramide, ceramide-3 (24C), yeast-specific | cytoplasm | - | PAS_chr1-3_0218 | -
MIP2CS324_PP_no_1_fwd: mannose-(inositol-P)2-ceramide synthase (ceramide-3, 24C), yeast specific | phosphatidyl-1D-myo-inositol, yeast-specific + mannose-inositol phosphorylceramide, ceramide-3 (24C), yeast-specific => 1,2-Diacylglycerol, yeast-specific + mannose-(inositol-P)2-ceramide, ceramide-3 (24C), yeast-specific | cytoplasm | - | PAS_chr3_0735 | -
MIP2C324PLC_PP_no_1_fwd: Mannose-(inositol-P)2-ceramide, ceramide-3 (24C) phospholipase C | H2O + mannose-(inositol-P)2-ceramide, ceramide-3 (24C), yeast-specific => H+ + Ceramide-3 (Phytosphingosine:n-C24:0OH) + Mannose-(inositol-P)2 | cytoplasm | - | PAS_chr4_0866 | -
MIPC324PLC_PP_no_1_fwd: Mannose-inositol phosphorylceramide, ceramide-3 (24C) phospholipase C | H2O + mannose-inositol phosphorylceramide, ceramide-3 (24C), yeast-specific => H+ + Ceramide-3 (Phytosphingosine:n-C24:0OH) + mannose-1D-myo-Inositol 1-phosphate | cytoplasm | - | PAS_chr4_0866 | -
IPC324PLC_PP_no_1_fwd: inositol phosphorylceramide, ceramide-3 (24C) phospholipase C | H2O + Inositol phosphorylceramide, ceramide-3 (24C), yeast-specific => H+ + 1D-myo-Inositol 1-phosphate + Ceramide-3 (Phytosphingosine:n-C24:0OH) | cytoplasm | - | PAS_chr4_0866 | -
IPCS224_PP_no_1_fwd: Inositol phosphorylceramide synthase (ceramide-2, 24C), yeast-specific | phosphatidyl-1D-myo-inositol, yeast-specific + Phytoceramide(C18:C24) => 1,2-Diacylglycerol, yeast-specific + Inositol phosphorylceramide, ceramide-2 (24C), yeast-specific | cytoplasm | - | PAS_chr2-2_0330 | -
MIPCS224_SC_no_1_fwd: mannose-inositol phosphorylceramide synthase (ceramide-2, 24C), yeast-specific | GDP-D-mannose + Inositol phosphorylceramide, ceramide-2 (24C), yeast-specific => H+ + GDP + mannose-inositol phosphorylceramide, ceramide-2 (24C), yeast-specific | cytoplasm | - | PAS_chr1-3_0218 | -
MIP2CS224_PP_no_1_fwd: mannose-(inositol-P)2-ceramide synthase (ceramide-2, 26C), yeast specific | phosphatidyl-1D-myo-inositol, yeast-specific + mannose-inositol phosphorylceramide, ceramide-2 (24C), yeast-specific => 1,2-Diacylglycerol, yeast-specific + mannose-(inositol-P)2-ceramide, ceramide-2 (24C), yeast-specific | cytoplasm | - | PAS_chr3_0735 | -
MIP2C224PLC_PP_no_1_fwd: Mannose-(inositol-P)2-ceramide, ceramide-2 (24C) phospholipase C | H2O + mannose-(inositol-P)2-ceramide, ceramide-2 (24C), yeast-specific => H+ + Phytoceramide(C18:C24) + Mannose-(inositol-P)2 | cytoplasm | - | PAS_chr4_0866 | -
CERASE224_no_1_fwd: Ceramidase (cer2_24) | H2O + Phytoceramide(C18:C24) => tetracosanoate + Phytosphingosine | cytoplasm | - | PAS_chr2-2_0252 | -
CERS224_no_2_fwd: Ceramide-2 synthase (24C) | Tetracosanoyl-CoA + Phytosphingosine => H+ + CoA + Phytoceramide(C18:C24) | cytoplasm | - | PAS_chr2-2_0193 | -
CERASE224_no_2_fwd: Ceramidase (cer2_24) | H2O + Phytoceramide(C18:C24) => tetracosanoate + Phytosphingosine | cytoplasm | - | PAS_c034_0025 | -
SLCBK2_no_1_fwd: sphingolipid long chain base kinase (phytosphingosine) | ATP + Phytosphingosine => H+ + ADP + Phytosphingosine 1-phosphate | cytoplasm | - | PAS_chr3_0399 | -
PSPHPL_no_1_fwd: phytosphingosine phosphate lyase | Phytosphingosine 1-phosphate => Ethanolamine phosphate + 2-Hydroxy-hexadecanal | cytoplasm | - | PAS_chr4_0598 | -
FACOAL240_no_1_fwd: fatty-acid--CoA ligase | ATP + CoA + tetracosanoate => Diphosphate + AMP + Tetracosanoyl-CoA | cytoplasm | - | PAS_chr2-1_0785 | -
FAE1_26_no_1_fwd: tetracosanoyl-CoA:malonyl-CoA C-acyltransferase | Malonyl-CoA + Tetracosanoyl-CoA => CO2 + CoA + 3-Oxohexacosyl-CoA | cytoplasm | - | PAS_chr3_0236 | -
FAE2_26_no_1_fwd: 3-hexacosanoyl-CoA reductase | H+ + NADPH + 3-Oxohexacosyl-CoA => NADP + (S)-3-Hydroxyhexacosyl-CoA | cytoplasm | - | PAS_chr4_0368 | -
FAE3_26_no_1_fwd: 3-Hydroxyhexacosanoyl-CoA dehydrogenase | (S)-3-Hydroxyhexacosyl-CoA => H2O + trans-hexacosa-2-enoyl-CoA | cytoplasm | - | PAS_chr3_0222 | -
FAE4_26_no_1_fwd: (2E)-hexacosanoyl-CoA reductase | H+ + NADPH + trans-hexacosa-2-enoyl-CoA => NADP + Hexacosanoyl-CoA | cytoplasm | - | PAS_chr4_0780 | -
FACOAL240_no_2_fwd: fatty-acid--CoA ligase | ATP + CoA + tetracosanoate => Diphosphate + AMP + Tetracosanoyl-CoA | cytoplasm | - | PAS_chr4_0352 | -
FACOAL240_no_3_fwd: fatty-acid--CoA ligase | ATP + CoA + tetracosanoate => Diphosphate + AMP + Tetracosanoyl-CoA | cytoplasm | - | PAS_chr1-4_0080 | -
MIPC224PLC_PP_no_1_fwd: Mannose-inositol phosphorylceramide, ceramide-2 (24C) phospholipase C | H2O + mannose-inositol phosphorylceramide, ceramide-2 (24C), yeast-specific => H+ + Phytoceramide(C18:C24) + mannose-1D-myo-Inositol 1-phosphate | cytoplasm | - | PAS_chr4_0866 | -
IPC224PLC_PP_no_1_fwd: inositol phosphorylceramide, ceramide-2 (24C) phospholipase C | H2O + Inositol phosphorylceramide, ceramide-2 (24C), yeast-specific => H+ + 1D-myo-Inositol 1-phosphate + Phytoceramide(C18:C24) | cytoplasm | - | PAS_chr4_0866 | -
MIPC226PLC_PP_no_1_fwd: Mannose-inositol phosphorylceramide, ceramide-2 (26C) phospholipase C | H2O + mannose-inositol phosphorylceramide, ceramide-2 (26C), yeast-specific => H+ + Phytoceramide(C18:C26) + mannose-1D-myo-Inositol 1-phosphate | cytoplasm | - | PAS_chr4_0866 | -
IPC226PLC_PP_no_1_fwd: inositol phosphorylceramide, ceramide-2 (26C) phospholipase C | H2O + Inositol phosphorylceramide, ceramide-2 (26C), yeast-specific => H+ + 1D-myo-Inositol 1-phosphate + Phytoceramide(C18:C26) | cytoplasm | - | PAS_chr4_0866 | -
PSPHS_no_1_fwd: Phytosphingosine synthesis | H+ + Oxygen + NADPH + Sphinganine => H2O + NADP + Phytosphingosine | cytoplasm | - | PAS_chr3_0425 | -
SLCBK1_no_1_fwd: sphingolipid long chain base kinase (sphinganine) | ATP + Sphinganine => H+ + ADP + Sphinganine 1-phosphate | cytoplasm | - | PAS_chr3_0399 | -
SPHPL_no_1_fwd: sphinganine phosphate lyase | Sphinganine 1-phosphate => Ethanolamine phosphate + Hexadecanal | cytoplasm | - | PAS_chr4_0598 | -
HXDCEALR_no_1_rvs: hexadecanal:NADP+ delta2-oxidoreductase | NADP + Hexadecanal => H+ + NADPH + Hexadecenal | cytoplasm | - | PAS_chr2-1_0072 | -
HXDCEALR_no_1_fwd: hexadecanal:NADP+ delta2-oxidoreductase | H+ + NADPH + Hexadecenal => NADP + Hexadecanal | cytoplasm | - | PAS_chr2-1_0072 | -
HXDCALOR_no_1_fwd: Palmitaldehyde:NAD+ oxidoreductase | H2O + NAD+ + Hexadecanal => 2 H+ + NADH + Hexadecanoate | cytoplasm | - | PAS_chr1-4_0064 | -
CERH126_no_1_fwd: Ceramide-1 hydroxylase (26C) | H+ + Oxygen + NADPH + Ceramide-1 (Sphinganine:n-C26:0) => H2O + NADP + Phytoceramide(C18:C26) | cytoplasm | - | PAS_chr3_0425 | -
CERS2d26_no_1_fwd: Ceramide-2' synthase (26C) | H+ + Oxygen + NADPH + Ceramide-1 (Sphinganine:n-C26:0) => H2O + NADP + Ceramide-2' (Sphinganine:n-C26:0OH) | cytoplasm | - | PAS_chr3_0535 | -
IPCS126_PP_no_1_fwd: Inositol phosphorylceramide synthase (ceramide-1, 26C), yeast-specific | Ceramide-1 (Sphinganine:n-C26:0) + phosphatidyl-1D-myo-inositol, yeast-specific => 1,2-Diacylglycerol, yeast-specific + Inositol phosphorylceramide, ceramide-1 (26C), yeast-specific | cytoplasm | - | PAS_chr2-2_0330 | -
MIPCS126_SC_no_1_fwd: mannose-inositol phosphorylceramide synthase (ceramide-1, 26C), yeast-specific | GDP-D-mannose + Inositol phosphorylceramide, ceramide-1 (26C), yeast-specific => H+ + GDP + mannose-inositol phosphorylceramide, ceramide-1 (26C), yeast-specific | cytoplasm | - | PAS_chr1-3_0218 | -
MIP2CS126_PP_no_1_fwd: mannose-(inositol-P)2-ceramide synthase (ceramide-1, 26C), yeast-specific | phosphatidyl-1D-myo-inositol, yeast-specific + mannose-inositol phosphorylceramide, ceramide-1 (26C), yeast-specific => 1,2-Diacylglycerol, yeast-specific + mannose-(inositol-P)2-ceramide, ceramide-1 (26C), yeast-specific | cytoplasm | - | PAS_chr3_0735 | -
MIP2C126PLC_PP_no_1_fwd: Mannose-(inositol-P)2-ceramide, ceramide-1 (26C) phospholipase C | H2O + mannose-(inositol-P)2-ceramide, ceramide-1 (26C), yeast-specific => H+ + Ceramide-1 (Sphinganine:n-C26:0) + Mannose-(inositol-P)2 | cytoplasm | - | PAS_chr4_0866 | -
MIPC126PLC_PP_no_1_fwd: Mannose-inositol phosphorylceramide, ceramide-1 (26C) phospholipase C | H2O + mannose-inositol phosphorylceramide, ceramide-1 (26C), yeast-specific => H+ + Ceramide-1 (Sphinganine:n-C26:0) + mannose-1D-myo-Inositol 1-phosphate | cytoplasm | - | PAS_chr4_0866 | -
IPC126PLC_PP_no_1_fwd: inositol phosphorylceramide, ceramide-1 (26C) phospholipase C | H2O + Inositol phosphorylceramide, ceramide-1 (26C), yeast-specific => H+ + 1D-myo-Inositol 1-phosphate + Ceramide-1 (Sphinganine:n-C26:0) | cytoplasm | - | PAS_chr4_0866 | -
CERH124_no_1_fwd: Ceramide-1 hydroxylase (24C) | H+ + Oxygen + NADPH + Ceramide-1 (Sphinganine:n-C24:0) => H2O + NADP + Phytoceramide(C18:C24) | cytoplasm | - | PAS_chr3_0425 | -
CERS2d24_no_1_fwd: Ceramide-2' synthase (24C) | H+ + Oxygen + NADPH + Ceramide-1 (Sphinganine:n-C24:0) => H2O + NADP + Ceramide-2' (Sphinganine:n-C24:0OH) | cytoplasm | - | PAS_chr3_0535 | -
IPCS124_PP_no_1_fwd: Inositol phosphorylceramide synthase (ceramide-1, 24C), yeast-specific | Ceramide-1 (Sphinganine:n-C24:0) + phosphatidyl-1D-myo-inositol, yeast-specific => 1,2-Diacylglycerol, yeast-specific + Inositol phosphorylceramide, ceramide-1 (24C), yeast-specific | cytoplasm | - | PAS_chr2-2_0330 | -
MIPCS124_SC_no_1_fwd: mannose-inositiol phophorylceramide synthase (ceramide-1, 24C), yeast-specific | GDP-D-mannose + Inositol phosphorylceramide, ceramide-1 (24C), yeast-specific => H+ + GDP + mannose-inositol phosphorylceramide, ceramide-1 (24C), yeast-specific | cytoplasm | - | PAS_chr1-3_0218 | -
MIP2CS124_PP_no_1_fwd: mannose-(inositol-P)2-ceramide synthase (ceramide-1, 24C), yeast-specific | phosphatidyl-1D-myo-inositol, yeast-specific + mannose-inositol phosphorylceramide, ceramide-1 (24C), yeast-specific => 1,2-Diacylglycerol, yeast-specific + mannose-(inositol-P)2-ceramide, ceramide-1 (24C), yeast-specific | cytoplasm | - | PAS_chr3_0735 | -
MIP2C124PLC_PP_no_1_fwd: Mannose-(inositol-P)2-ceramide, ceramide-1 (24C) phospholipase C | H2O + mannose-(inositol-P)2-ceramide, ceramide-1 (24C), yeast-specific => H+ + Ceramide-1 (Sphinganine:n-C24:0) + Mannose-(inositol-P)2 | cytoplasm | - | PAS_chr4_0866 | -
MIPC124PLC_PP_no_1_fwd: Mannose-inositol phosphorylceramide, ceramide-1 (24C) phospholipase C | H2O + mannose-inositol phosphorylceramide, ceramide-1 (24C), yeast-specific => H+ + Ceramide-1 (Sphinganine:n-C24:0) + mannose-1D-myo-Inositol 1-phosphate | cytoplasm | - | PAS_chr4_0866 | -
IPC124PLC_PP_no_1_fwd: inositol phosphorylceramide, ceramide-1 (24C) phospholipase C | H2O + Inositol phosphorylceramide, ceramide-1 (24C), yeast-specific => H+ + 1D-myo-Inositol 1-phosphate + Ceramide-1 (Sphinganine:n-C24:0) | cytoplasm | - | PAS_chr4_0866 | -
FAE1_24_no_2_fwd: Docosanoyl-CoA:malonyl-CoA C-acyltransferase | Malonyl-CoA + Docosanoyl-CoA => CO2 + CoA + 3-oxotetracosanoyl-CoA | cytoplasm | - | PAS_chr3_0236 | -
FAE1_24_no_3_fwd: Docosanoyl-CoA:malonyl-CoA C-acyltransferase | Malonyl-CoA + Docosanoyl-CoA => CO2 + CoA + 3-oxotetracosanoyl-CoA | cytoplasm | - | PAS_chr3_1250 | -
FAE1_22_no_2_fwd: Eicosanoyl-CoA:malonyl-CoA C-acyltransferase | Malonyl-CoA + Eicosanoyl-CoA => CO2 + CoA + 3-oxodocosanoyl-CoA | cytoplasm | - | PAS_chr3_0236 | -
FAE1_22_no_3_fwd: Eicosanoyl-CoA:malonyl-CoA C-acyltransferase | Malonyl-CoA + Eicosanoyl-CoA => CO2 + CoA + 3-oxodocosanoyl-CoA | cytoplasm | - | PAS_chr3_1250 | -
FACOAL180_no_3_fwd: fatty-acid--CoA ligase (octadecanoate) | ATP + CoA + octadecanoate => Diphosphate + AMP + Stearoyl-CoA | cytoplasm | - | PAS_chr1-4_0080 | -
ODCALOR_no_1_rvs: Octadecanal:NAD+ oxidoreductase | 2 H+ + NADH + octadecanoate => H2O + NAD+ + Octadecanal | cytoplasm | - | PAS_chr1-4_0064 | -
ODCALOR_no_1_fwd: Octadecanal:NAD+ oxidoreductase | H2O + NAD+ + Octadecanal => 2 H+ + NADH + octadecanoate | cytoplasm | - | PAS_chr1-4_0064 | -
CERASE118_no_2_fwd: Ceramidase (cer1_18) | H2O + Ceramide-1 (Sphinganine:n-C18:0) => octadecanoate + Sphinganine | cytoplasm | - | PAS_c034_0025 | -
CER4DS18_no_1_fwd: Ceramide delta-4 desaturase (C18:0) | NADP + Ceramide-1 (Sphinganine:n-C18:0) => H+ + NADPH + Ceramide-1 (Sphinganine:n-C18:1) | cytoplasm | - | PAS_chr3_0939 | -
CERASE18d4_no_1_fwd: Ceramidase (cer18d4) | H2O + Ceramide-1 (Sphinganine:n-C18:1) => octadecanoate + sphingosine | cytoplasm | - | PAS_chr2-2_0252 | -
SPHK21c_no_1_fwd: Sphingosine kinase | ATP + sphingosine => H+ + ADP + sphingosine 1-phosphate | cytoplasm | - | PAS_chr3_0399 | -
SGPL12_no_1_fwd: Sphingosine phosphate lyase | sphingosine 1-phosphate => Ethanolamine phosphate + Hexadecenal | cytoplasm | - | PAS_chr4_0598 | -
CERASE18d4_no_2_fwd: Ceramidase (cer18d4) | H2O + Ceramide-1 (Sphinganine:n-C18:1) => octadecanoate + sphingosine | cytoplasm | - | PAS_c034_0025 | -
CER8DS18_no_1_fwd: Ceramide delta-8 desaturase (C18:1) | NADP + Ceramide-1 (Sphinganine:n-C18:1) => H+ + NADPH + Ceramide-1 (Sphinganine:n-C18:2) | cytoplasm | - | PAS_chr1-1_0013 | -
CERS2d18_no_1_fwd: Ceramide-2' synthase (18C) | H+ + Oxygen + NADPH + Ceramide-1 (Sphinganine:n-C18:0) => H2O + NADP + Ceramide-2' (Sphinganine:n-C18:0OH) | cytoplasm | - | PAS_chr3_0535 | -
GLCCERS18_no_1_fwd: Glucoceramide synthase (C18OH:0) | UDP-glucose + Ceramide-2' (Sphinganine:n-C18:0OH) => H+ + UDP + Glucosylceramide (18:0;2/18:0;1) | cytoplasm | - | PAS_chr3_0357 | -
GLCCERavg: Average glucoceramide | 0.05929 Glucosylceramide (18:2;2/16:0;1) + 0.05758 Glucosylceramide (19:2;2/16:0;1) + 0.02209 Glucosylceramide (18:0;2/18:0;1) + 0.03422 Glucosylceramide (18:1;2/18:0;1) + 0.22541 Glucosylceramide (18:2;2/18:0;1) + 0.60141 Glucosylceramide (19:2;2/18:0;1) => Average glucosylceramide | cytoplasm | - | - | -
CER4DS2d18_no_1_fwd: Ceramide delta-4 desaturase (C18OH) | NADP + Ceramide-2' (Sphinganine:n-C18:0OH) => H+ + NADPH + Ceramide-2' (Sphinganine:n-C18:1OH) | cytoplasm | - | PAS_chr3_0939 | -
GLCCERS18d4_no_1_fwd: Glucoceramide synthase (C18OH:1) | UDP-glucose + Ceramide-2' (Sphinganine:n-C18:1OH) => H+ + UDP + Glucosylceramide (18:1;2/18:0;1) | cytoplasm | - | PAS_chr3_0357 | -
CER8DS2d18_no_1_fwd: Ceramide delta-8 desaturase (C18OH:1) | NADP + Ceramide-2' (Sphinganine:n-C18:1OH) => H+ + NADPH + Ceramide-2' (Sphinganine:n-C18:2OH) | cytoplasm | - | PAS_chr1-1_0013 | -
GLCCERS18d8_no_1_fwd: Glucoceramide synthase (C18OH:2) | UDP-glucose + Ceramide-2' (Sphinganine:n-C18:2OH) => H+ + UDP + Glucosylceramide (18:2;2/18:0;1) | cytoplasm | - | PAS_chr3_0357 | -
IPCS118_PP_no_1_fwd: Inositol phosphorylceramide synthase (ceramide-1, 18C), yeast-specific | Ceramide-1 (Sphinganine:n-C18:0) + phosphatidyl-1D-myo-inositol, yeast-specific => 1,2-Diacylglycerol, yeast-specific + Inositol phosphorylceramide, ceramide-1 (18C), yeast-specific | cytoplasm | - | PAS_chr2-2_0330 | -
IPC118PLC_PP_no_1_fwd: inositol phosphorylceramide, ceramide-1 (18C) phospholipase C | H2O + Inositol phosphorylceramide, ceramide-1 (18C), yeast-specific => H+ + 1D-myo-Inositol 1-phosphate + Ceramide-1 (Sphinganine:n-C18:0) | cytoplasm | - | PAS_chr4_0866 | -
FAE1_18_no_1_fwd: palmitoyl-CoA:malonyl-CoA C-acyltransferase | Malonyl-CoA + Palmitoyl-CoA => CO2 + CoA + 3-Oxooctadecanoyl-CoA | cytoplasm | - | PAS_chr3_0602 | -
FAE2_18_no_1_fwd: 3-octadecanoyl-CoA reductase | H+ + NADPH + 3-Oxooctadecanoyl-CoA => NADP + 3-Hydroxyoctadecanoyl-CoA | cytoplasm | - | PAS_chr4_0368 | -
FAE3_18_no_1_fwd: 3-Hydroxyoctadecanoyl-CoA dehydrogenase | 3-Hydroxyoctadecanoyl-CoA => H2O + trans-Octadec-2-enoyl-CoA | cytoplasm | - | PAS_chr3_0222 | -
FAE4_18_no_1_fwd: (2E)-octadecanoyl-CoA reductase | H+ + NADPH + trans-Octadec-2-enoyl-CoA => NADP + Stearoyl-CoA | cytoplasm | - | PAS_chr4_0780 | -
CER4DS16_no_1_fwd: Ceramide delta-4 desaturase (C16:0) | NADP + Ceramide-1 (Sphinganine:n-C16:0) => H+ + NADPH + Ceramide-1 (Sphinganine:n-C16:1) | cytoplasm | - | PAS_chr3_0939 | -
CERASE16d4_no_1_fwd: Ceramidase (cer16d4) | H2O + Ceramide-1 (Sphinganine:n-C16:1) => Hexadecanoate + sphingosine | cytoplasm | - | PAS_chr2-2_0252 | -
CERASE16d4_no_2_fwd: Ceramidase (cer16d4) | H2O + Ceramide-1 (Sphinganine:n-C16:1) => Hexadecanoate + sphingosine | cytoplasm | - | PAS_c034_0025 | -
CER8DS16_no_1_fwd: Ceramide delta-8 desaturase (C16:1) | NADP + Ceramide-1 (Sphinganine:n-C16:1) => H+ + NADPH + Ceramide-1 (Sphinganine:n-C16:2) | cytoplasm | - | PAS_chr1-1_0013 | -
CERS2d16_no_1_fwd: Ceramide-2' synthase (16C) | H+ + Oxygen + NADPH + Ceramide-1 (Sphinganine:n-C16:0) => H2O + NADP + Ceramide-2' (Sphinganine:n-C16:0OH) | cytoplasm | - | PAS_chr3_0535 | -
CER4DS2d16_no_1_fwd: Ceramide delta-4 desaturase (C16OH) | NADP + Ceramide-2' (Sphinganine:n-C16:0OH) => H+ + NADPH + Ceramide-2' (Sphinganine:n-C16:1OH) | cytoplasm | - | PAS_chr3_0939 | -
GLCCERS16d4_no_1_fwd: Glucoceramide synthase (C16OH:1) | UDP-glucose + Ceramide-2' (Sphinganine:n-C16:1OH) => H+ + UDP + Glucosylceramide (18:1;2/16:0;1) | cytoplasm | - | PAS_chr3_0357 | -
CER8DS2d16_no_1_fwd: Ceramide delta-8 desaturase (C16OH:1) | NADP + Ceramide-2' (Sphinganine:n-C16:1OH) => H+ + NADPH + Ceramide-2' (Sphinganine:n-C16:2OH) | cytoplasm | - | PAS_chr1-1_0013 | -
GLCCERS16d8_no_1_fwd: Glucoceramide synthase (C16OH:2) | UDP-glucose + Ceramide-2' (Sphinganine:n-C16:2OH) => H+ + UDP + Glucosylceramide (18:2;2/16:0;1) | cytoplasm | - | PAS_chr3_0357 | -
PIACGT_no_1_fwd: phosphatidylinositol N-acetylglucosaminyltransferase | UDP-N-acetyl-D-glucosamine + phosphatidyl-1D-myo-inositol, yeast-specific => H+ + UDP + N-Acetyl-D-glucosaminylphosphatidylinositol | cytoplasm | - | PAS_chr2-1_0303 | -
ACGPID_no_1_fwd: N-acetylglucosaminylphosphatidylinositol deacetylase | H2O + N-Acetyl-D-glucosaminylphosphatidylinositol => Acetate + D-glucosaminylphosphatidylinositol | cytoplasm | - | PAS_chr1-1_0044 | -
PIACGT_no_1_rvs: phosphatidylinositol N-acetylglucosaminyltransferase | H+ + UDP + N-Acetyl-D-glucosaminylphosphatidylinositol => UDP-N-acetyl-D-glucosamine + phosphatidyl-1D-myo-inositol, yeast-specific | cytoplasm | - | PAS_chr2-1_0303 | -
PIACGT_no_2_fwd: phosphatidylinositol N-acetylglucosaminyltransferase | UDP-N-acetyl-D-glucosamine + phosphatidyl-1D-myo-inositol, yeast-specific => H+ + UDP + N-Acetyl-D-glucosaminylphosphatidylinositol | cytoplasm | - | PAS_chr1-4_0470 | -
PIACGT_no_2_rvs: phosphatidylinositol N-acetylglucosaminyltransferase | H+ + UDP + N-Acetyl-D-glucosaminylphosphatidylinositol => UDP-N-acetyl-D-glucosamine + phosphatidyl-1D-myo-inositol, yeast-specific | cytoplasm | - | PAS_chr1-4_0470 | -
PIPLC_no_1_fwd: phosphatidylinositol phospholipase C | H2O + phosphatidyl-1D-myo-inositol, yeast-specific => H+ + 1D-myo-Inositol 1-phosphate + 1,2-Diacylglycerol, yeast-specific | cytoplasm | - | PAS_chr4_0907 | -
PIN3K_PP_no_1_fwd: 1-phosphatidylinositol 3-kinase, yeast-specific | ATP + phosphatidyl-1D-myo-inositol, yeast-specific => H+ + ADP + 1-Phosphatidyl-1D-myo-inositol 3-phosphate | cytoplasm | - | PAS_chr2-1_0557 | -
PI3P4K_PP: phosphatidylinositol-3-phosphate 4-kinase, yeast-specific | ATP + 1-Phosphatidyl-1D-myo-inositol 3-phosphate => H+ + ADP + phosphatidyl-1D-myo-inositol 3,4-bisphosphate, yeast-specific | cytoplasm | - | - | -
PI34BP4P_PP_no_1_fwd: 1-phosphatidylinositol-3,5-bisphosphate 5-phosphatase, yeast-specific | H2O + phosphatidyl-1D-myo-inositol 3,4-bisphosphate, yeast-specific => Phosphate + 1-Phosphatidyl-1D-myo-inositol 3-phosphate | cytoplasm | - | PAS_chr1-4_0617 | -
PI3P5K_PP_no_1_fwd: phosphatidylinositol-3-phosphate 5-kinase, yeast-specfic | ATP + 1-Phosphatidyl-1D-myo-inositol 3-phosphate => H+ + ADP + 1-Phosphatidyl-1D-myo-inositol 3,5-bisphosphate | cytoplasm | - | PAS_chr2-2_0402 | -
PI35BP5P_PP_no_1_fwd: 1-phosphatidylinositol-3,5-bisphosphate 5-phosphatase, yeast-specific | H2O + 1-Phosphatidyl-1D-myo-inositol 3,5-bisphosphate => Phosphate + 1-Phosphatidyl-1D-myo-inositol 3-phosphate | cytoplasm | - | PAS_chr1-4_0617 | -
MI13PP_no_1_fwd: inositol-1,3-bisphosphate 3-phosphatase | H2O + 1-Phosphatidyl-1D-myo-inositol 3-phosphate => Phosphate + phosphatidyl-1D-myo-inositol, yeast-specific | cytoplasm | - | PAS_chr3_0354 | -
PIN3K_PP_no_2_fwd: 1-phosphatidylinositol 3-kinase, yeast-specific | ATP + phosphatidyl-1D-myo-inositol, yeast-specific => H+ + ADP + 1-Phosphatidyl-1D-myo-inositol 3-phosphate | cytoplasm | - | PAS_chr4_0478 | -
PIN4K_PP_no_1_fwd: phosphatidylinositol 4-kinase, yeast-specific | ATP + phosphatidyl-1D-myo-inositol, yeast-specific => H+ + ADP + 1-Phosphatidyl-1D-myo-inositol 4-phosphate | cytoplasm | - | PAS_chr1-4_0380 | -
PI4PP_no_1_fwd: phosphatidylinositol-4-phosphate 4-phosphatase | H2O + 1-Phosphatidyl-1D-myo-inositol 4-phosphate => Phosphate + phosphatidyl-1D-myo-inositol, yeast-specific | cytoplasm | - | PAS_chr1-4_0617 | -
PIN4K_PP_no_2_fwd: phosphatidylinositol 4-kinase, yeast-specific | ATP + phosphatidyl-1D-myo-inositol, yeast-specific => H+ + ADP + 1-Phosphatidyl-1D-myo-inositol 4-phosphate | cytoplasm | - | PAS_chr1-3_0100 | -
PI4P5K_PP_no_1_fwd: phosphatidylinositol-4-phosphate 5-kinase, yeast-specfic | ATP + 1-Phosphatidyl-1D-myo-inositol 4-phosphate => H+ + ADP + 1-Phosphatidyl-D-myo-inositol 4,5-bisphosphate, yeast-specific | cytoplasm | - | PAS_chr1-1_0457 | -
PI45BPP_PP_no_1_fwd: 1-phosphatidylinositol-4,5-bisphosphate phosphodiesterase, yeast-specific | H2O + 1-Phosphatidyl-D-myo-inositol 4,5-bisphosphate, yeast-specific => H+ + 1,2-Diacylglycerol, yeast-specific + 1D-myo-Inositol 1,4,5-trisphosphate | cytoplasm | - | PAS_chr4_0700 | -
MI145P6Kc_no_1_fwd: ATP:1D-myo-inositol-1,4,5-trisphosphate 6-phosphotransferase | ATP + 1D-myo-Inositol 1,4,5-trisphosphate => H+ + ADP + 1D-myo-Inositol 1,4,5,6-tetrakisphosphate | cytoplasm | - | PAS_chr1-4_0293 | -
PI1456PP_no_1_fwd: 1D-myo-Inositol 1,4,5,6-tetrakisphosphate | H2O + 1D-myo-Inositol 1,4,5,6-tetrakisphosphate => Phosphate + 1D-myo-Inositol 1,4,5-trisphosphate | cytoplasm | - | PAS_chr1-4_0617 | -
MI145PP_no_1_fwd: inositol-1,4,5-trisphosphate 5-phosphatase | H2O + 1D-myo-Inositol 1,4,5-trisphosphate => Phosphate + 1D-myo-Inositol 1,4-bisphosphate | cytoplasm | - | PAS_chr2-1_0178 | -
MI145PP_no_2_fwd: inositol-1,4,5-trisphosphate 5-phosphatase | H2O + 1D-myo-Inositol 1,4,5-trisphosphate => Phosphate + 1D-myo-Inositol 1,4-bisphosphate | cytoplasm | - | PAS_chr2-1_0178 | -
MI145PP_no_3_fwd: inositol-1,4,5-trisphosphate 5-phosphatase | H2O + 1D-myo-Inositol 1,4,5-trisphosphate => Phosphate + 1D-myo-Inositol 1,4-bisphosphate | cytoplasm | - | PAS_chr2-1_0424 | -
MI145PP_no_4_fwd: inositol-1,4,5-trisphosphate 5-phosphatase | H2O + 1D-myo-Inositol 1,4,5-trisphosphate => Phosphate + 1D-myo-Inositol 1,4-bisphosphate | cytoplasm | - | PAS_chr3_0281 | -
PI45BP5P_no_1_fwd: 1-phosphatidylinositol-4,5-bisphosphate 5-phosphatase, yeast-specific | H2O + 1-Phosphatidyl-D-myo-inositol 4,5-bisphosphate, yeast-specific => Phosphate + 1-Phosphatidyl-1D-myo-inositol 4-phosphate | cytoplasm | - | PAS_chr1-3_0235 | -
PI45BP5P_no_2_fwd: 1-phosphatidylinositol-4,5-bisphosphate 5-phosphatase, yeast-specific | H2O + 1-Phosphatidyl-D-myo-inositol 4,5-bisphosphate, yeast-specific => Phosphate + 1-Phosphatidyl-1D-myo-inositol 4-phosphate | cytoplasm | - | PAS_chr2-1_0424 | -
PI45BP5P_no_3_fwd: 1-phosphatidylinositol-4,5-bisphosphate 5-phosphatase, yeast-specific | H2O + 1-Phosphatidyl-D-myo-inositol 4,5-bisphosphate, yeast-specific => Phosphate + 1-Phosphatidyl-1D-myo-inositol 4-phosphate | cytoplasm | - | PAS_chr2-1_0178 | -
PI35BP5P_PP_no_2_fwd: 1-phosphatidylinositol-3,5-bisphosphate 5-phosphatase, yeast-specific | H2O + 1-Phosphatidyl-1D-myo-inositol 3,5-bisphosphate => Phosphate + 1-Phosphatidyl-1D-myo-inositol 3-phosphate | cytoplasm | - | PAS_chr2-1_0178 | -
PI34BP4P_PP_no_2_fwd: 1-phosphatidylinositol-3,5-bisphosphate 5-phosphatase, yeast-specific | H2O + phosphatidyl-1D-myo-inositol 3,4-bisphosphate, yeast-specific => Phosphate + 1-Phosphatidyl-1D-myo-inositol 3-phosphate | cytoplasm | - | PAS_chr2-1_0178 | -
GLCNACPT_no_1_fwd: ALG7 | UDP-N-acetyl-D-glucosamine + Dolichyl phosphate => UMP + N-Acetyl-D-glucosaminyldiphosphodolichol | cytoplasm | - | PAS_chr2-1_0727 | -
GLCNACT_no_1_fwd: ALG13-ALG14 | UDP-N-acetyl-D-glucosamine + N-Acetyl-D-glucosaminyldiphosphodolichol => H+ + UDP + N,N'-Chitobiosyldiphosphodolichol | cytoplasm | - | PAS_chr3_0944 | -
BDMT_no_1_fwd: ALG1 | GDP-D-mannose + N,N'-Chitobiosyldiphosphodolichol => H+ + GDP + beta-D-Mannosyldiacetylchitobiosyldiphosphodolichol | cytoplasm | - | PAS_chr2-1_0759 | -
G13MT_no_1_fwd: ALG2 | GDP-D-mannose + beta-D-Mannosyldiacetylchitobiosyldiphosphodolichol => H+ + GDP + alpha-D-mannosyl-beta-D-mannosyl-diacetylchitobiosyldiphosphodolichol | cytoplasm | - | PAS_c121_0002 | -
G16MT_no_1_fwd: ALG2 | GDP-D-mannose + alpha-D-mannosyl-beta-D-mannosyl-diacetylchitobiosyldiphosphodolichol => H+ + GDP + (alpha-D-mannosyl)2-beta-D-mannosyl-diacetylchitobiosyldiphosphodolichol | cytoplasm | - | PAS_c121_0002 | -
G12MT1_no_1_fwd: ALG11 | GDP-D-mannose + (alpha-D-mannosyl)2-beta-D-mannosyl-diacetylchitobiosyldiphosphodolichol => H+ + GDP + (alpha-D-mannosyl)3-beta-D-mannosyl-diacetylchitodiphosphodolichol | cytoplasm | - | PAS_chr1-4_0417 | -
G12MT2_no_1_fwd: ALG11 | GDP-D-mannose + (alpha-D-mannosyl)3-beta-D-mannosyl-diacetylchitodiphosphodolichol => H+ + GDP + (alpha-D-Mannosyl)4-beta-D-mannosyl-diacetylchitobiosyldiphosphodolichol | cytoplasm | - | PAS_chr1-4_0417 | -
GLCNACT_no_2_fwd: ALG13-ALG14 | UDP-N-acetyl-D-glucosamine + N-Acetyl-D-glucosaminyldiphosphodolichol => H+ + UDP + N,N'-Chitobiosyldiphosphodolichol | cytoplasm | - | PAS_chr1-4_0448 | -
CHTNS_no_1_fwd: chitin synthase | UDP-N-acetyl-D-glucosamine => H+ + UDP + Chitin (monomer) | cytoplasm | - | PAS_chr1-1_0393 | -
CARBOHYDRATES: Carbohydrate composition (mmol/g) | 0.022 Trehalose + 0.205 Chitin (monomer) + 1.769 Glycogen + 3.065 1,3-beta-D-Glucan + 1.03 Mannan => Carbohydrates | cytoplasm | - | - | -
CHTNDA_no_1_fwd: chitin deacetylase | H2O + Chitin (monomer) => Acetate + Chitosan | cytoplasm | - | PAS_chr1-1_0103 | -
CHTNASE_no_1_fwd: chitinase | H2O + Chitin (monomer) => N-Acetyl-D-glucosamine | cytoplasm | - | PAS_chr3_0107 | -
CHTNS_no_2_fwd: chitin synthase | UDP-N-acetyl-D-glucosamine => H+ + UDP + Chitin (monomer) | cytoplasm | - | PAS_chr2-2_0094 | -
CHTNS_no_3_fwd: chitin synthase | UDP-N-acetyl-D-glucosamine => H+ + UDP + Chitin (monomer) | cytoplasm | - | PAS_chr2-1_0065 | -
UDPACGLP_no_1_rvs: UDP-N-acetylglucosamine diphosphorylase | Diphosphate + UDP-N-acetyl-D-glucosamine => H+ + UTP + N-Acetyl-D-glucosamine 1-phosphate | cytoplasm | - | PAS_chr3_0676 | -
ACGAMPM_no_1_rvs: phosphoacetylglucosamine mutase | N-Acetyl-D-glucosamine 1-phosphate => N-Acetyl-D-glucosamine 6-phosphate | cytoplasm | - | PAS_chr1-1_0067 | -
ACGAMPM_no_1_fwd: phosphoacetylglucosamine mutase | N-Acetyl-D-glucosamine 6-phosphate => N-Acetyl-D-glucosamine 1-phosphate | cytoplasm | - | PAS_chr1-1_0067 | -
UDPACGLP_no_1_fwd: UDP-N-acetylglucosamine diphosphorylase | H+ + UTP + N-Acetyl-D-glucosamine 1-phosphate => Diphosphate + UDP-N-acetyl-D-glucosamine | cytoplasm | - | PAS_chr3_0676 | -
NTP7_no_1_fwd: nucleoside-triphosphatase (UTP) | H2O + UTP => H+ + Phosphate + UDP | cytoplasm | - | PAS_chr1-1_0063 | -
MEVK4_no_1_fwd: mevalonate kinase (utp) | UTP + (R)-Mevalonate => H+ + UDP + (R)-5-Phosphomevalonate | cytoplasm | - | PAS_chr1-3_0187 | -
GALURUT_no_1_rvs: UTP:1-Phospho-alpha-D-galacturonate uridylyltransferase | H+ + UTP + 1-Phospho-alpha-D-galacturonate => Diphosphate + UDP-D-galacturonate | cytoplasm | - | PAS_chr2-1_0512 | -
GALURUT_no_1_fwd: UTP:1-Phospho-alpha-D-galacturonate uridylyltransferase | Diphosphate + UDP-D-galacturonate => H+ + UTP + 1-Phospho-alpha-D-galacturonate | cytoplasm | - | PAS_chr2-1_0512 | -
CTPS1_no_1_fwd: CTP synthase (NH3) | Ammonium + ATP + UTP => 2 H+ + Phosphate + ADP + CTP | cytoplasm | - | PAS_chr4_0994 | -
GALU_no_1_fwd: UTP-glucose-1-phosphate uridylyltransferase | H+ + UTP + alpha-D-Glucose 1-phosphate => Diphosphate + UDP-glucose | cytoplasm | - | PAS_chr1-3_0122 | -
GLCCERS16m9_no_1_fwd: Glucoceramide synthase (C16OH:2:9m) | UDP-glucose + Ceramide-2' (Sphinganine:n-C16OH:2:9-CH3) => H+ + UDP + Glucosylceramide (19:2;2/16:0;1) | cytoplasm | - | PAS_chr3_0357 | -
GLCCERS18m9_no_1_fwd: Glucoceramide synthase (C18OH:2:9m) | UDP-glucose + Ceramide-2' (Sphinganine:n-C18OH:2:9-CH3) => H+ + UDP + Glucosylceramide (19:2;2/18:0;1) | cytoplasm | - | PAS_chr3_0357 | -
udpg4e_no_1_fwd: UDPglucose 4-epimerase | UDP-glucose => UDPgalactose | cytoplasm | - | AT250_GQ_6805214 | -
udpg4e_no_1_rvs: UDPglucose 4-epimerase | UDPgalactose => UDP-glucose | cytoplasm | - | AT250_GQ_6805214 | -
16GS_no_1_fwd: 1,6-beta-glucan synthase | UDP-glucose => H+ + UDP + 1,6-beta-D-Glucan | cytoplasm | - | PAS_chr4_0508 | -
16GS_no_2_fwd: 1,6-beta-glucan synthase | UDP-glucose => H+ + UDP + 1,6-beta-D-Glucan | cytoplasm | - | PAS_chr3_0929 | -
13GS_no_1_fwd: 1,3-beta-glucan synthase | UDP-glucose => H+ + UDP + 1,3-beta-D-Glucan | cytoplasm | - | PAS_chr3_0306 | -
13BGH_no_1_fwd: Endo-1,3-beta-glucan glucohydrase | H2O + 1,3-beta-D-Glucan => D-Glucose | cytoplasm | - | PAS_chr1-4_0082 | -
GLCISO: D-Glucose 1-epimerase | D-Glucose <=> beta-D-Glucose | cytoplasm | - | - | -
BDGLC1R: beta-D-Glucose:NADP+ 1-oxoreductase | beta-D-Glucose + NADP => H+ + NADPH + D-Glucono-1,5-lactone | cytoplasm | - | - | -
SBTR_no_1_fwd: D-sorbitol reductase | H+ + D-Glucose + NADPH => NADP + D-Sorbitol | cytoplasm | - | PAS_chr3_0744 | -
SBTD_D2_no_1_fwd: D-sorbitol dehydrogenase (D-fructose producing) | NAD+ + D-Sorbitol => H+ + NADH + D-Fructose | cytoplasm | - | PAS_chr1-1_0490 | -
HEX7_no_1_fwd: hexokinase (D-fructose:ATP) | ATP + D-Fructose => H+ + ADP + D-Fructose 6-phosphate | cytoplasm | - | PAS_chr3_1192 | -
G6PI3_no_1_rvs: Glucose-6-phosphate isomerase | D-Fructose 6-phosphate => beta-D-glucose 6-phosphate | cytoplasm | - | PAS_chr3_0456 | -
G6PI_no_1_rvs: Glucose-6-phosphate isomerase | beta-D-glucose 6-phosphate => alpha-D-Glucose 6-phosphate | cytoplasm | - | PAS_chr3_0456 | -
G6PI_no_1_fwd: Glucose-6-phosphate isomerase | alpha-D-Glucose 6-phosphate => beta-D-glucose 6-phosphate | cytoplasm | - | PAS_chr3_0456 | -
G6PI_no_2_rvs: Glucose-6-phosphate isomerase | beta-D-glucose 6-phosphate => alpha-D-Glucose 6-phosphate | cytoplasm | - | PAS_chr1-4_0042 | -
G6PI_no_2_fwd: Glucose-6-phosphate isomerase | alpha-D-Glucose 6-phosphate => beta-D-glucose 6-phosphate | cytoplasm | - | PAS_chr1-4_0042 | -
G6PI3_no_1_fwd: Glucose-6-phosphate isomerase | beta-D-glucose 6-phosphate => D-Fructose 6-phosphate | cytoplasm | - | PAS_chr3_0456 | -
SBTPD_no_1_rvs: sorbitol-6-phosphate dehydrogenase | H+ + NADH + D-Fructose 6-phosphate => NAD+ + D-Sorbitol 6-phosphate | cytoplasm | - | PAS_chr1-1_0490 | -
SBTPD_no_1_fwd: sorbitol-6-phosphate dehydrogenase | NAD+ + D-Sorbitol 6-phosphate => H+ + NADH + D-Fructose 6-phosphate | cytoplasm | - | PAS_chr1-1_0490 | -
GF6PTA_no_1_fwd: glutamine-fructose-6-phosphate transaminase | L-Glutamine + D-Fructose 6-phosphate => L-Glutamate + D-Glucosamine 6-phosphate | cytoplasm | - | PAS_chr2-1_0626 | -
G6PDA_no_1_fwd: glucosamine-6-phosphate deaminase | H2O + D-Glucosamine 6-phosphate => Ammonium + D-Fructose 6-phosphate | cytoplasm | - | PAS_chr2-1_0626 | -
MAN6PI_no_1_rvs: mannose-6-phosphate isomerase | D-Fructose 6-phosphate => D-Mannose 6-phosphate | cytoplasm | - | PAS_chr3_1115 | -
MN6PR: mannose 6-phosphate reductase | H+ + NADPH + D-Mannose 6-phosphate => NADP + D-Mannitol 1-phosphate | cytoplasm | - | - | -
MN1PP: mannose-1-phosphate phosphatase | H2O + D-Mannitol 1-phosphate => Phosphate + D-Mannitol | cytoplasm | - | - | -
MNDH: mannitol dehydrogenase | NAD+ + D-Mannitol => H+ + NADH + D-Mannose | cytoplasm | - | - | -
HEX4_no_1_fwd: hexokinase (D-mannose:ATP) | ATP + D-Mannose => H+ + ADP + D-Mannose 6-phosphate | cytoplasm | - | PAS_chr3_1192 | -
MAN6PI_no_1_fwd: mannose-6-phosphate isomerase | D-Mannose 6-phosphate => D-Fructose 6-phosphate | cytoplasm | - | PAS_chr3_1115 | -
PFK_no_1_fwd: phosphofructokinase | ATP + D-Fructose 6-phosphate => H+ + ADP + D-Fructose 1,6-bisphosphate | cytoplasm | - | PAS_chr1-4_0047 and PAS_chr2-1_0402 | -
FBP_no_1_fwd: fructose-bisphosphatase | H2O + D-Fructose 1,6-bisphosphate => Phosphate + D-Fructose 6-phosphate | cytoplasm | - | PAS_chr3_0868 | -
PFK26_no_1_fwd: 6-phosphofructo-2-kinase | ATP + D-Fructose 6-phosphate => H+ + ADP + beta-D-Fructose 2,6-bisphosphate | cytoplasm | - | PAS_chr2-1_0870 | -
FBP26_no_1_fwd: Fructose-2,6-bisphosphate 2-phosphatase | H2O + beta-D-Fructose 2,6-bisphosphate => Phosphate + D-Fructose 6-phosphate | cytoplasm | - | PAS_chr2-1_0110 | -
PFK26_no_2_fwd: 6-phosphofructo-2-kinase | ATP + D-Fructose 6-phosphate => H+ + ADP + beta-D-Fructose 2,6-bisphosphate | cytoplasm | - | PAS_chr2-2_0060 | -
FBP26_no_2_fwd: Fructose-2,6-bisphosphate 2-phosphatase | H2O + beta-D-Fructose 2,6-bisphosphate => Phosphate + D-Fructose 6-phosphate | cytoplasm | - | PAS_chr2-1_0870 | -
PFK26_no_3_fwd: 6-phosphofructo-2-kinase | ATP + D-Fructose 6-phosphate => H+ + ADP + beta-D-Fructose 2,6-bisphosphate | cytoplasm | - | PAS_chr4_0266 | -
PFK26_no_4_fwd: 6-phosphofructo-2-kinase | ATP + D-Fructose 6-phosphate => H+ + ADP + beta-D-Fructose 2,6-bisphosphate | cytoplasm | - | PAS_FragB_0064 | -
PGI_no_1_rvs: glucose-6-phosphate isomerase | D-Fructose 6-phosphate => alpha-D-Glucose 6-phosphate | cytoplasm | - | PAS_chr3_0456 | -
MI3PS_no_1_fwd: 1D-myo-inositol-3-phosphate lyase (isomerizing) | alpha-D-Glucose 6-phosphate => 1D-myo-Inositol 3-phosphate | cytoplasm | - | PAS_chr2-2_0113 | -
MI3PP_no_1_fwd: myo-inositol 3-phosphatase | H2O + 1D-myo-Inositol 3-phosphate => Phosphate + myo-Inositol | cytoplasm | - | PAS_chr4_0730 | -
G6PDH2_no_1_fwd: glucose 6-phosphate dehydrogenase | NADP + alpha-D-Glucose 6-phosphate => H+ + NADPH + 6-phospho-D-glucono-1,5-lactone | cytoplasm | - | PAS_chr2-1_0308 | -
PGL_no_1_fwd: 6-phosphogluconolactonase | H2O + 6-phospho-D-glucono-1,5-lactone => H+ + 6-Phospho-D-gluconate | cytoplasm | - | PAS_chr1-1_0277 | -
GND_no_1_fwd: phosphogluconate dehydrogenase | NADP + 6-Phospho-D-gluconate => CO2 + NADPH + D-Ribulose 5-phosphate | cytoplasm | - | PAS_chr3_0277 | -
DB4PS_no_1_fwd: 3,4-Dihydroxy-2-butanone-4-phosphate synthase | D-Ribulose 5-phosphate => H+ + Formate + 3,4-dihydroxy-2-butanone 4-phosphate | cytoplasm | - | PAS_chr3_0167 | -
RBFSa_no_1_fwd: riboflavin synthase | 4-(1-D-Ribitylamino)-5-aminouracil + 3,4-dihydroxy-2-butanone 4-phosphate => 2 H2O + Phosphate + 6,7-Dimethyl-8-(1-D-ribityl)lumazine | cytoplasm | - | PAS_chr4_0081 | -
RBFSb_no_1_fwd: riboflavin synthase | 2 6,7-Dimethyl-8-(1-D-ribityl)lumazine => 4-(1-D-Ribitylamino)-5-aminouracil + Riboflavin | cytoplasm | - | PAS_chr4_0081 | -
RBFSa_no_2_fwd: riboflavin synthase | 4-(1-D-Ribitylamino)-5-aminouracil + 3,4-dihydroxy-2-butanone 4-phosphate => 2 H2O + Phosphate + 6,7-Dimethyl-8-(1-D-ribityl)lumazine | cytoplasm | - | PAS_chr3_1037 | -
RBFK_no_1_fwd: riboflavin kinase | Riboflavin + ATP => H+ + ADP + FMN | cytoplasm | - | PAS_chr4_0996 | -
FLDO_no_1_fwd: NAD(P)H-flavin oxidoreductase | H+ + NADPH + FMN => NADP + Reduced FMN | cytoplasm | - | PAS_chr3_0377 | -
FLDO_no_2_fwd: NAD(P)H-flavin oxidoreductase | H+ + NADPH + FMN => NADP + Reduced FMN | cytoplasm | - | PAS_chr1-4_0139 | -
FMNAT_no_1_fwd: FMN adenylyltransferase | H+ + ATP + FMN => Diphosphate + FAD | cytoplasm | - | PAS_chr1-3_0240 | -
RPE_no_1_fwd: ribulose 5-phosphate 3-epimerase | D-Ribulose 5-phosphate => D-Xylulose 5-phosphate | cytoplasm | - | AT250_GQ_6803479 | -